A KEGG organism pathway
Organism: Enterobacteriaceae bacterium ENNIH2 (Prokaryotes > Bacteria > Enterobacteria > unclassified Enterobacteriaceae)
Derived from the reference map by orthology, which does not show that the pathway is active here.
Only part of this genome's gene assignments is listed here.

[Reaction sequence 1]
Step 1: D-Glyceraldehyde 3-phosphate + Pyruvate <=> 1-Deoxy-D-xylulose 5-phosphate. Pyruvate + D-Glyceraldehyde 3-phosphate <=> 1-Deoxy-D-xylulose 5-phosphate + CO2 (R05636, EC 2.2.1.7). Catalysed by 1-deoxy-D-xylulose-5-phosphate synthase: C2U52_30785.
Step 2: 1-Deoxy-D-xylulose 5-phosphate => 2-C-Methyl-D-erythritol 4-phosphate. 2-C-Methyl-D-erythritol 4-phosphate + NADP+ <=> 1-Deoxy-D-xylulose 5-phosphate + NADPH + H+ (R05688, EC 1.1.1.267). Catalysed by 1-deoxy-D-xylulose-5-phosphate reductoisomerase: C2U52_02540.
Step 3: 2-C-Methyl-D-erythritol 4-phosphate => 4-(Cytidine 5'-diphospho)-2-C-methyl-D-erythritol. 2-C-Methyl-D-erythritol 4-phosphate + CTP <=> 4-(Cytidine 5'-diphospho)-2-C-methyl-D-erythritol + Diphosphate (R05633, EC 2.7.7.60). Catalysed by 2-C-methyl-D-erythritol 4-phosphate cytidylyltransferase: C2U52_14415.
Step 4: 4-(Cytidine 5'-diphospho)-2-C-methyl-D-erythritol => 2-Phospho-4-(cytidine 5'-diphospho)-2-C-methyl-D-erythritol. 4-(Cytidine 5'-diphospho)-2-C-methyl-D-erythritol + ATP <=> 2-Phospho-4-(cytidine 5'-diphospho)-2-C-methyl-D-erythritol + ADP (R05634, EC 2.7.1.148). Catalysed by 4-diphosphocytidyl-2-C-methyl-D-erythritol kinase: C2U52_24420.
Step 5: 2-Phospho-4-(cytidine 5'-diphospho)-2-C-methyl-D-erythritol => 2-C-Methyl-D-erythritol 2,4-cyclodiphosphate. 2-Phospho-4-(cytidine 5'-diphospho)-2-C-methyl-D-erythritol <=> 2-C-Methyl-D-erythritol 2,4-cyclodiphosphate + CMP (R05637, EC 4.6.1.12). Catalysed by 2-C-methyl-D-erythritol 2,4-cyclodiphosphate synthase: C2U52_14420.
Step 6: 2-C-Methyl-D-erythritol 2,4-cyclodiphosphate => 1-Hydroxy-2-methyl-2-butenyl 4-diphosphate. 2-C-Methyl-D-erythritol 2,4-cyclodiphosphate + 2 Reduced ferredoxin <=> 1-Hydroxy-2-methyl-2-butenyl 4-diphosphate + H2O + 2 Oxidized ferredoxin (R08689, EC 1.17.7.1). Catalysed by (E)-4-hydroxy-3-methylbut-2-enyl-diphosphate synthase: C2U52_15930. Alternatively: 1-Hydroxy-2-methyl-2-butenyl 4-diphosphate + H2O + Oxidized flavodoxin <=> 2-C-Methyl-D-erythritol 2,4-cyclodiphosphate + Reduced flavodoxin (R10859, EC 1.17.7.3). Catalysed by (E)-4-hydroxy-3-methylbut-2-enyl-diphosphate synthase: C2U52_15930.
Step 7: 1-Hydroxy-2-methyl-2-butenyl 4-diphosphate => Isopentenyl diphosphate. 1-Hydroxy-2-methyl-2-butenyl 4-diphosphate + 2 Reduced ferredoxin + 2 H+ <=> Isopentenyl diphosphate + 2 Oxidized ferredoxin + H2O (R05884, EC 1.17.7.4). Catalysed by 4-hydroxy-3-methylbut-2-en-1-yl diphosphate reductase: C2U52_03290.
Step 8: Isopentenyl diphosphate <=> Dimethylallyl diphosphate (R01123, EC 5.3.3.2). Catalysed by isopentenyl-diphosphate Delta-isomerase: C2U52_13805.

[Reaction sequence 2 (genes listed for only part of it)]
Step 1: Dimethylallyl diphosphate + Isopentenyl diphosphate => Geranyl diphosphate. Dimethylallyl diphosphate + Isopentenyl diphosphate <=> Diphosphate + Geranyl diphosphate (R01658, EC 2.5.1.1). Catalysed by farnesyl diphosphate synthase: C2U52_30780.
Step 2: Geranyl diphosphate + Isopentenyl diphosphate => trans,trans-Farnesyl diphosphate. Geranyl diphosphate + Isopentenyl diphosphate <=> Diphosphate + trans,trans-Farnesyl diphosphate (R02003, EC 2.5.1.10). Catalysed by farnesyl diphosphate synthase: C2U52_30780.
Step 3: trans,trans-Farnesyl diphosphate + Isopentenyl diphosphate => Geranylgeranyl diphosphate. Reaction R02061.

[Further reactions]
* Acetyl-CoA <=> Acetoacetyl-CoA. 2 Acetyl-CoA <=> CoA + Acetoacetyl-CoA (R00238, EC 2.3.1.9). Catalysed by acetyl-CoA C-acetyltransferase: C2U52_13990, C2U52_22875.
* trans-Anhydromevalonate 5-phosphate => Isopentenyl phosphate. trans-Anhydromevalonate 5-phosphate <=> Isopentenyl phosphate + CO2 (R12895, EC 4.1.1.126). Catalysed by flavin prenyltransferase: C2U52_13815, C2U52_14460, C2U52_17330.
* 1-Hydroxy-2-methyl-2-butenyl 4-diphosphate => Dimethylallyl diphosphate. Dimethylallyl diphosphate + 2 Oxidized ferredoxin + H2O <=> 1-Hydroxy-2-methyl-2-butenyl 4-diphosphate + 2 Reduced ferredoxin + 2 H+ (R08210, EC 1.17.7.4). Catalysed by 4-hydroxy-3-methylbut-2-en-1-yl diphosphate reductase: C2U52_03290.
* trans,trans-Farnesyl diphosphate => di-trans,poly-cis-Undecaprenyl diphosphate. trans,trans-Farnesyl diphosphate + 8 Isopentenyl diphosphate <=> di-trans,poly-cis-Undecaprenyl diphosphate + 8 Diphosphate (R06447, EC 2.5.1.31). Catalysed by undecaprenyl diphosphate synthase: C2U52_02535.
* trans,trans-Farnesyl diphosphate => all-trans-Octaprenyl diphosphate. trans,trans-Farnesyl diphosphate + 5 Isopentenyl diphosphate <=> all-trans-Octaprenyl diphosphate + 5 Diphosphate (R09248, EC 2.5.1.90). Catalysed by octaprenyl-diphosphate synthase: C2U52_11340.

This pathway is Terpenoid backbone biosynthesis - Enterobacteriaceae bacterium ENNIH2.
KEGG pathway ebc00900
Class: Metabolism > Metabolism of terpenoids and polyketides

[Modules complete in this genome]
* C10-C20 isoprenoid biosynthesis, bacteria (M00364)
* C5 isoprenoid biosynthesis, non-mevalonate pathway (M00096)
